EMBL GEMs Rhizobium rhizosphaerae MH17: Methionine Metabolism
Organism: Rhizobium rhizosphaerae MH17
20 reactions and 15 genes.
The model file names no subsystems; reactions are grouped by the subsystem or pathway that their identifiers have in BiGG, VMH, KEGG or MetaCyc, so a group may be only a fragment of its pathway.

1. Homoserine O trans acetylase (HSERTA), EC 2.3.1.31
   Acetyl-CoA + L-Homoserine <=> Coenzyme A + O Acetyl L homoserine  (cytosol)
   Genes: WP_075634202.1 or WP_075634367.1

2. O acetylhomoserine  thiol  lyase (AHSERL2), EC 2.5.1.49
   Hydrogen sulfide + O Acetyl L homoserine => Acetate + H+ + L-Homocysteine  (cytosol)
   Genes: WP_075634367.1

3. Adenosylhomocysteinase (AHCi), EC 3.3.1.1
   S-Adenosyl-L-homocysteine + H2O <=> Adenosine + L-Homocysteine  (cytosol)
   Genes: WP_075635986.1

4. Cystathionine beta synthase (CYSTS), EC 4.2.1.22
   L-Homocysteine + L-Serine => L-Cystathionine + H2O  (cytosol)
   Genes: WP_075635598.1

5. Cystathionine b-lyase (CYSTL), EC 4.4.1.8
   L-Cystathionine + H2O => L-Homocysteine + Ammonium + Pyruvate  (cytosol)
   Genes: WP_075634367.1 or WP_075635029.1

6. Homocysteine S-methyltransferase (HCYSMT), EC 2.1.1.10
   S-Adenosyl-L-methionine + L-Homocysteine => S-Adenosyl-L-homocysteine + H+ + L-Methionine  (cytosol)
   Genes: WP_075634729.1

7. S-adenosylhomocysteine nucleosidase (AHCYSNS), EC 3.2.2.9
   S-Adenosyl-L-homocysteine + H2O => Adenine + S-Ribosyl-L-homocysteine  (cytosol)
   Genes: WP_075636722.1

8. Cytosine 5 methyltransferase (CYTOM), EC 2.1.1.37
   S-Adenosyl-L-methionine + Cytosine <=> S-Adenosyl-L-homocysteine + H+ + 5-Methylcytosine  (cytosol)
   Genes: WP_075636513.1

9. Methionine adenosyltransferase (METAT), EC 2.5.1.6
   ATP + H2O + L-Methionine => S-Adenosyl-L-methionine + Phosphate + Diphosphate  (cytosol)
   Genes: WP_075636600.1

10. Methionine oxidation (spontaneous) (METOX1s)
   Hydrogen peroxide + L-Methionine => H2O + L-Methionine Sulfoxide  (cytosol)
   Genes: none (spontaneous)

11. L-methionine-S-oxide reductase (METSOXR1), EC 1.8.4.14
   L-Methionine Sulfoxide + Reduced thioredoxin => H2O + L-Methionine + Oxidized thioredoxin  (cytosol)
   Genes: WP_075632788.1 or (WP_075634193.1 and WP_075637172.1) or (WP_075635980.1 and WP_075637172.1)

12. Methionine oxidation 2 (spontaneous) (METOX2s)
   Hydrogen peroxide + L-Methionine => H2O + L-methionine-R-sulfoxide  (cytosol)
   Genes: none (spontaneous)

13. L-methionine-R-sulfoxide reductase (METSOXR2), EC 1.8.4.14
   L-methionine-R-sulfoxide + Reduced thioredoxin => H2O + L-Methionine + Oxidized thioredoxin  (cytosol)
   Genes: WP_075632788.1 or (WP_075632788.1 and WP_075634193.1) or (WP_075632788.1 and WP_075635980.1)

14. Methionine synthase (METS), EC 2.1.1.13
   5-Methyltetrahydrofolate + L-Homocysteine => H+ + L-Methionine + 5,6,7,8-Tetrahydrofolate  (cytosol)
   Genes: WP_075634286.1

15. METS (METS_1), EC 2.1.1.13
   5-Methyltetrahydrofolate + L-Homocysteine => L-Methionine + 5,6,7,8-Tetrahydrofolate  (cytosol)
   Genes: WP_075634286.1

16. Metb1 (METB1), EC 2.5.1.48
   L-Cysteine + O Acetyl L homoserine => Acetate + L-Cystathionine + H+  (cytosol)
   Genes: WP_075634621.1

17. Homoserine O-succinyltransferase (HSST), EC 2.3.1.46
   L-Homoserine + Succinyl-CoA => Coenzyme A + O-Succinyl-L-homoserine  (cytosol)
   Genes: WP_075634202.1

18. O-succinylhomoserine lyase (L-cysteine) (SHSL1), EC 2.5.1.48
   L-Cysteine + O-Succinyl-L-homoserine => L-Cystathionine + H+ + Succinate  (cytosol)
   Genes: WP_075634367.1 or WP_075634621.1

19. O-succinylhomoserine lyase (H2S) (SHSL2r), EC 2.5.1.48
   Hydrogen sulfide + O-Succinyl-L-homoserine => H+ + L-Homocysteine + Succinate  (cytosol)
   Genes: WP_075634367.1 or WP_075634621.1

20. O succinylhomoserine lyase  elimination   reversible (SHSL4r), EC 4.2.99.9
   H2O + O-Succinyl-L-homoserine => 2-Oxobutanoate + H+ + Ammonium + Succinate  (cytosol)
   Genes: WP_075634621.1